One subsystem of sf301 (PaulineGHG/aucomana), a genome-scale metabolic model of an organism or community that the file does not name: 6 reactions and 13 genes.

1. CTP diphosphohydrolase
   H2O + CTP → H+ + phosphate + CDP  (cytosol)
   Genes: SF2945

2. ribonucleoside-diphosphate reductase 1, beta subunit, B2
   CDP + a reduced thioredoxin → dCDP + an oxidized thioredoxin + H2O  (cytosol)
   Genes: (SF2704) or (SF2316) or (SF2703) or (SF2317) or (SF2798)

3. nucleoside diphosphate kinase
   dCDP + ATP → dCTP + ADP  (cytosol)
   Genes: SF2564

4. thymidylate synthetase
   a 5,10-methylenetetrahydrofolate + dUMP → dTMP + a 7,8-dihydrofolate  (cytosol)
   Genes: (SF2837) or (SF3924)

5. putative thymidylate kinase
   ATP + dTMP → ADP + dTDP  (cytosol)
   Genes: (SF1102) or (SF1101) or (SF1041) or (SF1083)

6. nucleoside diphosphate kinase
   dTDP + ATP → dTTP + ADP  (cytosol)
   Genes: SF2564

Genes: SF2704, SF2316, SF2703, SF2317, SF2798, SF2564, SF1102, SF1101, SF1041, SF1083, SF2945, SF2837, SF3924

Subsystem: pyrimidine deoxyribonucleotides de novo biosynthesis IV